EMBL GEMs Mitsuokella multacida DSM 20544: Riboflavin metabolism
Organism: Mitsuokella multacida DSM 20544
3 reactions and 3 genes.
The model file names no subsystems; reactions are grouped by the subsystem or pathway that their identifiers have in BiGG, VMH, KEGG or MetaCyc, so a group may be only a fragment of its pathway.

1. ACP1 FMN, EC 3.1.3.2
   FMN + H2O => Phosphate + Riboflavin  (cytosol)
   Genes: surE [WP_005840162_1]

2. GTP cyclohydrolase II
   GTP + 3 H2O => Formate + 2 H+ + Diphosphate + 2 5 Diamino 6 hydroxy 4 5 phosphoribosylamino pyrimidine  (cytosol)
   Genes: MITSMUL_RS02305 [WP_005839584_1]

3. Diaminohydroxyphosphoribosylaminopyrimidine deaminase
   H+ + H2O + 2 5 Diamino 6 hydroxy 4 5 phosphoribosylamino pyrimidine => 5-Amino-6-(5'-phosphoribosylamino)uracil + Ammonium  (cytosol)
   Genes: ribD [WP_005839582_1]

Genes: surE, ribD, MITSMUL_RS02305